Nicotinate and nicotinamide metabolism in Alcanivorax borkumensis SK2
Subsystem of KBase model GCF_000009365.1, a genome-scale metabolic model of Alcanivorax borkumensis SK2. It holds 11 reactions and 11 genes.
The model file names no subsystems; reactions are grouped by the subsystem or pathway that their identifiers have in BiGG, VMH, KEGG or MetaCyc, so a group may be only a fragment of its pathway.

1. Nicotinamide ribonucleotide phosphohydrolase, EC 3.1.3.5
   H2O + Nicotinamide ribonucleotide -> Phosphate + N-Ribosylnicotinamide  (cytosol)
   Genes: ABO_RS07450

2. NADPH:NAD+ oxidoreductase (B-specific), EC 1.6.1.1, 1.6.1.2, 1.6.1.3
   NAD + NADPH <-> NADH + NADP  (cytosol)
   Genes: ABO_RS08145 or (ABO_RS06880 and ABO_RS06875) or ABO_RS06870

3. ATP:NAD+ 2'-phosphotransferase, EC 2.7.1.23
   ATP + NAD <-> NADP + ADP + H+  (cytosol)
   Genes: ABO_RS05155

4. L-aspartate:oxygen oxidoreductase, EC 1.4.3.16
   O2 + L-Aspartate -> H2O2 + H+ + Iminoaspartate  (cytosol)
   Genes: ABO_RS08500

5. glycerone phosphate:iminosuccinate alkyltransferase (cyclizing), EC 2.5.1.72
   Glycerone-phosphate + Iminoaspartate -> 2 H2O + Phosphate + Quinolinate  (cytosol)
   Genes: ABO_RS03975

6. Nicotinate-nucleotide:pyrophosphate phosphoribosyltransferase (carboxylating), EC 2.4.2.19
   H+ + PRPP + Quinolinate -> CO2 + PPi + Nicotinate ribonucleotide  (cytosol)
   Genes: ABO_RS03185

7. Nicotinate D-ribonucleotide phosphohydrolase, EC 3.1.3.5
   H2O + Nicotinate ribonucleotide -> Phosphate + Nicotinate D-ribonucleoside  (cytosol)
   Genes: ABO_RS07450

8. ATP:nicotinamide-nucleotide adenylyltransferase, EC 2.7.7.1, 2.7.7.18
   ATP + Nicotinate ribonucleotide <-> PPi + Deamido-NAD  (cytosol)
   Genes: ABO_RS10040

9. Deamido-NAD+:L-glutamine amido-ligase (AMP-forming), EC 6.3.5.1
   H2O + ATP + L-Glutamine + Deamido-NAD -> NAD + PPi + AMP + L-Glutamate + 2 H+  (cytosol)
   Genes: ABO_RS02455

10. deamido-NAD+:ammonia ligase (AMP-forming), EC 6.3.1.5, 6.3.5.1
   ATP + NH3 + Deamido-NAD -> NAD + PPi + AMP + 2 H+  (cytosol)
   Genes: ABO_RS02455

11. Nicotinate D-ribonucleotide:diphosphate phosphoribosyltransferase, EC 2.4.2.11
   PRPP + Niacin -> PPi + Nicotinate ribonucleotide  (cytosol)